AGORA2 Escherichia coli M718: Vitamin B6 metabolism
Organism: Escherichia coli M718
15 reactions and 19 genes.

1. Erythrose 4-phosphate dehydrogenase (E4PD), EC 1.2.1.72
   D-Erythrose 4-phosphate + H2O + NAD+ ⇌ 4-Phospho-D-erythronate + 2 H+ + NADH  (cytosol)
   Genes: 656419.3.1988.peg
   MetaNetX MNXR1822

2. Erythronate 4-phosphate (4per) dehydrogenase (PERD), EC 1.1.1.290
   4-Phospho-D-erythronate + NAD+ ⇌ H+ + NADH + 2-Oxo-3-hydroxy-4-phosphobutanoate  (cytosol)
   Genes: 656419.3.3097_3.peg
   MetaNetX MNXR4160

3. O-Phospho-4-hydroxy-L-threonine:2-oxoglutarate aminotransferase (OHPBAT), EC 2.6.1.52
   L-glutamate + 2-Oxo-3-hydroxy-4-phosphobutanoate ⇌ 2-Oxoglutarate + O-Phospho-4-hydroxy-L-threonine  (cytosol)
   Genes: 656419.3.1204.peg
   MetaNetX MNXR32039

4. 4-Hydroxy-L-threonine synthase (4HTHRS), EC 4.2.3.1
   H2O + O-Phospho-4-hydroxy-L-threonine → 4-Hydroxy-L-threonine + phosphate  (cytosol)
   Genes: WP_000781063.1 or ECJG_RS23635
   MetaNetX MNXR239

5. NAD-dependent threonine 4-phosphate dehydrogenase (PHTHRDH), EC 1.1.1.262
   NAD+ + O-Phospho-4-hydroxy-L-threonine ⇌ 2-Amino-3-oxo-4-phosphonooxybutyrate + H+ + NADH  (cytosol)
   Genes: 656419.3.208_6.peg
   MetaNetX MNXR85368

6. 4-hydroxythreonine-4-phosphate dehydrogenase (AMOPBHL), EC 1.1.1.262
   2-Amino-3-oxo-4-phosphonooxybutyrate + H+ → 3-Amino-2-oxopropyl phosphate + CO2  (cytosol)
   Genes: ECJG_RS23400 or WP_000241277.1
   MetaNetX MNXR85587

7. pyridoxine 5-phosphate synthase (PDX5PSYN), EC 2.6.99.2
   3-Amino-2-oxopropyl phosphate + 1-deoxy-D-xylulose 5-phosphate → 2 H2O + H+ + Pyridoxine 5-phosphate + phosphate  (cytosol)
   Genes: 656419.3.3362.peg
   MetaNetX MNXR8716

8. Pyridoxine 5-Phosphate Oxidase (PDX5PO), EC 1.4.3.5
   O2 + Pyridoxine 5-phosphate → Hydrogen peroxide + Pyridoxal 5-phosphate  (cytosol)
   Genes: 656419.3.2346.peg
   MetaNetX MNXR4138

9. Pyridoxal 5-Phosphate Phosphatase (PYDXPP), EC 3.1.3.74
   H2O + Pyridoxal 5-phosphate → phosphate + Pyridoxal  (cytosol)
   Genes: 656419.3.1046_16.peg
   Rhea 20536; KEGG R00173; MetaNetX MNXR103368

10. Pyridoxal Kinase (PYDXK), EC 2.7.1.35
   ATP + Pyridoxal → ADP + H+ + Pyridoxal 5-phosphate  (cytosol)
   Genes: 656419.3.2344_11.peg or 656419.3.3184_11.peg
   Rhea 10227; KEGG R00174; MetaNetX MNXR103361

11. pyridoxine 5-phosphate oxidase (anaerboic (PDX5PO2), EC 1.4.3.5
   NAD+ + Pyridoxine 5-phosphate → H+ + NADH + Pyridoxal 5-phosphate  (cytosol)

12. 4-(phosphonooxy)threonine:NAD oxidoreductase (POTOR)
   NAD+ + O-Phospho-4-hydroxy-L-threonine ⇌ 3-Amino-2-oxopropyl phosphate + CO2 + NADH  (cytosol)
   Genes: WP_000241277.1 or ECJG_RS23400

13. Pyridoxamine Kinase (PYDAMK), EC 2.7.1.35
   ATP + Pyridoxamine → ADP + H+ + Pyridoxamine 5-phosphate  (cytosol)
   Genes: (ECJG_RS14245 or WP_001302086.1 or ECJG_RS10595) or (WP_000241662.1 or ECJG_RS23640)
   Rhea 25107; KEGG R02493; MetaNetX MNXR103357

14. Pyridoxamine 5-Phosphate Oxidase (PYAM5POr), EC 1.4.3.5
   H2O + O2 + Pyridoxamine 5-phosphate → Hydrogen peroxide + Ammonium + Pyridoxal 5-phosphate  (cytosol)
   Genes: ECJG_RS14235
   MetaNetX MNXR84084

15. Pyridoxine Kinase (PYDXNK), EC 2.7.1.35
   ATP + Pyridoxine → ADP + H+ + Pyridoxine 5-phosphate  (cytosol)
   Genes: (WP_001302086.1 or ECJG_RS10595 or ECJG_RS14245) or (WP_000241662.1 or ECJG_RS23640)
   Rhea 25111; KEGG R01909; MetaNetX MNXR103362